Selenoamino acid metabolism in Klebsiella pneumoniae subsp pneumoniae KPNIH8
Subsystem of AGORA2 Klebsiella pneumoniae subsp pneumoniae KPNIH8, a genome-scale metabolic model of Klebsiella pneumoniae subsp pneumoniae KPNIH8, version 2.01. It holds 5 reactions and 9 genes.
Reactions are grouped by the subsystem they have in other AGORA2 strains.

reaction | equation | compartment | EC | gene rule | PMID
HMR_7137: Cystathionine Gamma-Lyase | Water + selenomethionine ⇌ 2-Oxobutanoate + Methaneselenol + Ammonium | cytoplasm | 4.4.1.1 | KPNIH8_RS12710 | -
SEAHCYSHYD: Se-Adenosylselenohomocysteine Hydrolase | Water + Se-Adenosylselenohomocysteine → Adenosine + Selenohomocysteine | cytoplasm | 3.3.1.1 | KPNIH8_RS21610 or WP_002893884.1 or WP_002890202.1 | -
SELCYSTS: Selanocystathionine Beta-Synthase | Selenohomocysteine + L-serine → Water + Selenocystathionine | cytoplasm | 4.2.1.22 | KPNIH8_RS24585 or WP_004150913.1 | -
SELNPS: Selenophosphate Synthase | ATP + Water + Selenide → AMP + hydrogenphosphate + Selenophosphate | cytoplasm | 2.7.9.3 | KPNIH8_RS08525 or WP_002920552.1 | -
SELCYSS: selenocysteine synthase | Selenophosphate + L-Seryl-tRNA(Sec) → proton + hydrogenphosphate + L-Selenocysteinyl-tRNA(Sec) | cytoplasm | 2.9.1.1 | WP_004151211.1 | -